De Novo Triacylglycerol Biosynthesis TG(16:0/18:1(9Z)/16:0) (SMP0017832, PW018707)

Organism: Homo sapiens
Category: Metabolite Pathway / Metabolic

Summary:
A triglyceride (TG, triacylglycerol, TAG, or triacylglyceride) is an ester derived from glycerol and three fatty acids. Triglycerides are the main constituents of body fat in humans and other animals, as well as vegetable fat. They are also present in the blood to enable the bidirectional transference of adipose fat and blood glucose from the liver, and are a major component of human skin oils. (Wikipedia) De novo biosynthesis of triglycerides is also known as the phosphatidic acid pathway, and it is mainly associated with the liver and adipose tissue. All membrane-localized enzymes are coloured dark green in the image. First, dihydroxyacetone phosphate (or glycerone phosphate) from glycolysis is used by the cytosolic enzyme glycerol-3-phosphate dehydrogenase [NAD(+)] to synthesize sn-glycerol 3-phosphate. Second, the mitochondrial outer membrane enzyme glycerol-3-phosphate acyltransferase esterifies an acyl-group to the sn-1 position of sn-glycerol 3-phosphate to form 1-acyl-sn-glycerol 3-phosphate (lysophosphatidic acid or LPA). The next three steps are localized to the endoplasmic reticulum membrane. The enzyme 1-acyl-sn-glycerol-3-phosphate acyltransferase converts LPA into phosphatidic acid (1,2-diacyl-sn-glycerol 3-phosphate) by esterifying an acyl-group to the sn-2 position of the glycerol backbone. Next, magnesium-dependent phosphatidate phosphatase catalyzes the conversion of phosphatidic acid into diacylglycerol. Last, the enzyme diacylglycerol O-acyltransferase synthesizes triacylglycerol from diacylglycerol and a fatty acyl-CoA.

Steps:
1. NADH + Dihydroxyacetone phosphate + Hydrogen Ion => NAD + Glycerol 3-phosphate; enzyme: Glycerol-3-phosphate dehydrogenase [NAD(+)], cytoplasmic (GPD1)
2. Palmityl-CoA + Glycerol 3-phosphate => Coenzyme A + LPA(16:0/0:0); enzyme: Glycerol-3-phosphate acyltransferase 1, mitochondrial (GPAM)
3. Oleoyl-CoA + LPA(16:0/0:0) => Coenzyme A + PA(16:0/18:1(9Z)); enzyme: 1-acyl-sn-glycerol-3-phosphate acyltransferase alpha (AGPAT1)
4. PA(16:0/18:1(9Z)) + Water => DG(16:0/18:1(9Z)/0:0) + Phosphate; enzyme: Phosphatidate phosphatase LPIN1 (LPIN1)
5. DG(16:0/18:1(9Z)/0:0) + Palmityl-CoA => Coenzyme A + TG(16:0/18:1(9Z)/16:0); enzyme: Diacylglycerol O-acyltransferase 1 (DGAT1)

Linked pathways:
Glycolysis via Dihydroxyacetone phosphate

Proteins:
Glycerol-3-phosphate acyltransferase 1, mitochondrial (GPAM, Q9HCL2); Glycerol-3-phosphate dehydrogenase [NAD(+)], cytoplasmic (GPD1, P21695); 1-acyl-sn-glycerol-3-phosphate acyltransferase alpha (AGPAT1, Q99943); Diacylglycerol O-acyltransferase 1 (DGAT1, O75907); Phosphatidate phosphatase LPIN1 (LPIN1, Q14693)

Metabolites:
Coenzyme A; DG(16:0/18:1(9Z)/0:0); Dihydroxyacetone phosphate; Glycerol 3-phosphate; Hydrogen Ion; LPA(16:0/0:0); NAD; NADH; Oleoyl-CoA; PA(16:0/18:1(9Z)); Palmityl-CoA; Phosphate; TG(16:0/18:1(9Z)/16:0); Water

References:
PMID 18238778, PMID 21873652, PMID 16214399, PMID 8944226, PMID 24549054, PMID 7772607, PMID 14702039, PMID 17974005